# Oxidative phosphorylation - Exiguobacterium sp. AT1b
KEGG pathway eat00190
Organism: Exiguobacterium sp. AT1b (Prokaryotes > Bacteria > Bacilli > Exiguobacterium)
Genes are placed on KEGG's reference pathway by orthology. The organism may not use every step.
Class: Metabolism > Energy metabolism

Reactions:
  Succinate + Quinone => Fumarate + Hydroquinone. Quinone + Succinate <=> Hydroquinone + Fumarate (R02164, EC 1.3.5.1). Catalysed by succinate dehydrogenase flavoprotein subunit: EAT1b_2628; succinate dehydrogenase iron-sulfur subunit: EAT1b_2629; succinate dehydrogenase cytochrome b subunit: EAT1b_2627.

Other genes on the map:
  EAT1b_0770: NADH dehydrogenase (ubiquinone) [K03885; EC 1.6.5.9]
  EAT1b_0779: FAD-dependent pyridine nucleotide-disulphide oxidoreductase [K03885; EC 1.6.5.9]
  EAT1b_3004: Rieske (2Fe-2S) domain protein [K03886; EC 7.1.1.8]
  EAT1b_3005: Cytochrome b/b6 domain protein [K03887; EC 7.1.1.8]
  EAT1b_3006: cytochrome c class I [K03888; EC 7.1.1.8]
  EAT1b_2808: protoheme IX farnesyltransferase [K02257; EC 2.5.1.141]
  EAT1b_2812: cytochrome C oxidase subunit IV [K02277; EC 7.1.1.9]
  EAT1b_2811: Cytochrome-c oxidase [K02276; EC 7.1.1.9]
  EAT1b_2341: cytochrome c oxidase subunit I [K02274; EC 7.1.1.9]
  EAT1b_2810: cytochrome c oxidase, subunit I [K02274; EC 7.1.1.9]
  EAT1b_2340: cytochrome c oxidase subunit II [K02275; EC 7.1.1.9]
  EAT1b_2809: cytochrome c oxidase, subunit II [K02275; EC 7.1.1.9]
  EAT1b_2807: cytochrome oxidase assembly [K02259; EC 1.17.99.9]
  EAT1b_2777: cytochrome bd ubiquinol oxidase subunit I [K00425; EC 7.1.1.7]
  EAT1b_2778: cytochrome d ubiquinol oxidase subunit II [K00426; EC 7.1.1.7]
  EAT1b_1311: ATP synthase F1, alpha subunit [K02111; EC 7.1.2.2, 7.2.2.1]
  EAT1b_1309: ATP synthase F1, beta subunit [K02112; EC 7.1.2.2, 7.2.2.1]
  EAT1b_1310: ATP synthase F1, gamma subunit [K02115]
  EAT1b_1312: ATP synthase F1, delta subunit [K02113]
  EAT1b_1308: ATP synthase F1, epsilon subunit [K02114]
  EAT1b_1315: ATP synthase F0, A subunit [K02108]
  EAT1b_1313: ATP synthase F0, B subunit [K02109]
  EAT1b_1314: ATP synthase F0, C subunit [K02110]
  EAT1b_1968: Inorganic diphosphatase [K15986; EC 3.6.1.1]
  EAT1b_0879: HAD-superfamily hydrolase, subfamily IA, variant 1 [K06019; EC 3.6.1.1]
  EAT1b_0578: Polyphosphate kinase [K00937; EC 2.7.4.1]

Modules complete in this genome:
  Cytochrome bc1 complex respiratory unit (M00151)
  Cytochrome c oxidase, prokaryotes (M00155)
  F-type ATPase, prokaryotes and chloroplasts (M00157)
